Exchange and demand reactions in an organism or community that the file does not name
Subsystem of iCBI665_v2 (TrinhLab/ctherm-gem), a genome-scale metabolic model of an organism or community that the file does not name. It holds 55 reactions.

Boundary reactions, extracellular space, both ways: H+; NH3; H2O; Urea; Ca2+; Mg; K+; Sulfate; Phosphate; fe3; PAN; Na+.
Boundary reactions, cytosol_0, leaves the system: S-Adenosyl-4-methylthio-2-oxobutanoate; Biomass.
Boundary reactions, extracellular space, leaves the system: CO2; Cellotriose; Cellotetraose; Cellopentaose; Cellohexaose; H2S; L-Alanine; L-Arginine; L-Asparagine; L-Aspartate; L-Cysteine; L-Glutamate; L-Glutamine; Glycine; L-Histidine; L-Isoleucine; L-Leucine; L-Lysine; L-Methionine; L-Phenylalanine; L-Proline; L-Serine; L-Threonine; L-Tryptophan; L-Tyrosine; L-Valine; Acetate; Formate; L-Lactate; H2; Pyruvate; Succinate; L-Malate; (S,S)-2,3-Butanediol; BDOH; 5-Oxoproline; Isobutyl alcohol; Fumarate; Xylitol; Ethanol.
Boundary reactions, extracellular space, enters the system: CELB.